Citrate cycle (TCA cycle) in Methanocella conradii (strain DSM 24694 / JCM 17849 / CGMCC 1.5162 / HZ254)
Subsystem of Path2Models BMID000000141674, a genome-scale metabolic model of Methanocella conradii (strain DSM 24694 / JCM 17849 / CGMCC 1.5162 / HZ254). It holds 14 reactions and 18 genes.
The model assigns no subsystems; reactions are grouped by the KEGG pathway of their KEGG reaction, so a group may be only a fragment of its pathway. Arrows are two-way because the pipeline did not curate directions.

- H(+) + oxalatosuccinate(3-) <=> CO(2) + 2-oxoglutarate in the intracellular. oxalosuccinate carboxy-lyase (2-oxoglutarate-forming) (EC 1.1.1.41, 1.1.1.42, 4.1.1.-), encoded by MTC_RS06735.
- NAD(+) + isocitrate(3-) <=> NADH(2-) + CO(2) + 2-oxoglutarate in the intracellular. Isocitrate:NAD+ oxidoreductase (decarboxylating) (EC 1.1.1.286, 1.1.1.41), encoded by MTC_RS06735.
- 2 H(+) + CO(2) + 2 reduced ferredoxin + succinyl-CoA(5-) <=> CoA + 2 oxidized ferredoxin + 2-oxoglutarate in the intracellular. 2-oxoglutarate:ferredoxin oxidoreductase (decarboxylating) (EC 1.2.7.3), encoded by lpdA.
- 2 H(+) + 2-oxoglutarate + Thiamine diphosphate <=> CO(2) + 3-Carboxy-1-hydroxypropyl-ThPP in the intracellular. R00621 (EC 1.2.4.2), encoded by lpdA.
- [Dihydrolipoyllysine-residue succinyltransferase] S-succinyldihydrolipoyllysine + Thiamine diphosphate <=> 3-Carboxy-1-hydroxypropyl-ThPP + Enzyme N6-(lipoyl)lysine in the intracellular. R03316 (EC 1.2.4.2), encoded by lpdA.
- H(+) + [Dihydrolipoyllysine-residue acetyltransferase] S-acetyldihydrolipoyllysine + Thiamine diphosphate <=> 2-Hydroxyethyl-ThPP + Enzyme N6-(lipoyl)lysine in the intracellular. R03270 (EC 1.2.4.1), encoded by pdhA or MTC_RS09415 or MTC_RS09420 or lpdA or MTC_RS04215 or MTC_RS04220 or MTC_RS04225 or porB or MTC_RS08790 or MTC_RS08795 or porA or MTC_RS08805.
- H(+) + H(+) + pyruvate + Thiamine diphosphate <=> CO(2) + 2-Hydroxyethyl-ThPP in the intracellular. pyruvate:thiamin diphosphate acetaldehydetransferase (decarboxylating) (EC 1.2.4.1, 2.2.1.6, 4.1.1.1), encoded by pdhA or MTC_RS09415 or MTC_RS01065 or ilvN or MTC_RS09420 or lpdA or MTC_RS04215 or MTC_RS04220 or MTC_RS04225 or porB or MTC_RS08790 or MTC_RS08795 or porA or MTC_RS08805.
- H(+) + CO(2) + reduced ferredoxin + acetyl-CoA(4-) <=> CoA + oxidized ferredoxin + pyruvate in the intracellular. pyruvate:ferredoxin 2-oxidoreductase (CoA-acetylating) (EC 1.2.7.-, 1.2.7.1), encoded by MTC_RS04215 or MTC_RS04220 or MTC_RS04225 or porB or MTC_RS08790 or MTC_RS08795 or porA or MTC_RS08805 or pdhA or MTC_RS09415 or MTC_RS09420 or lpdA.
- pyruvate + ATP + bicarbonate <=> H(+) + oxaloacetate + ADP + phosphate in the intracellular. Pyruvate:carbon-dioxide ligase (ADP-forming) (EC 6.4.1.1), encoded by oadA.
- H(+) + NADH(2-) + Enzyme N6-(lipoyl)lysine <=> dihydrolipoylprotein + NAD(+) in the intracellular. enzyme N6-(dihydrolipoyl)lysine:NAD+ oxidoreductase (EC 1.8.1.4), encoded by lpdA or pdhA or MTC_RS09415 or MTC_RS09420 or MTC_RS04215 or MTC_RS04220 or MTC_RS04225 or porB or MTC_RS08790 or MTC_RS08795 or porA or MTC_RS08805.
- dihydrolipoylprotein + acetyl-CoA(4-) <=> CoA + [Dihydrolipoyllysine-residue acetyltransferase] S-acetyldihydrolipoyllysine in the intracellular. acetyl-CoA:enzyme N6-(dihydrolipoyl)lysine S-acetyltransferase (EC 2.3.1.12), encoded by MTC_RS09420 or pdhA or MTC_RS09415 or lpdA or MTC_RS04215 or MTC_RS04220 or MTC_RS04225 or porB or MTC_RS08790 or MTC_RS08795 or porA or MTC_RS08805.
- dihydrolipoylprotein + succinyl-CoA(5-) <=> CoA + [Dihydrolipoyllysine-residue succinyltransferase] S-succinyldihydrolipoyllysine in the intracellular. succinyl-CoA:enzyme N6-(dihydrolipoyl)lysine S-succinyltransferase (EC 2.3.1.61), encoded by lpdA.
- H(+) + oxalatosuccinate(3-) + NADPH <=> NADP(+) + isocitrate(3-) in the intracellular. Isocitrate:NADP+ oxidoreductase (EC 1.1.1.42), encoded by MTC_RS06735.
- H2O + fumarate(2-) <=> (S)-malate in the intracellular. (S)-malate hydro-lyase (fumarate-forming) (EC 4.2.1.2), encoded by MTC_RS04505 or MTC_RS04510.

Genes: pdhA, MTC_RS09415, MTC_RS01065, ilvN, MTC_RS09420, lpdA, MTC_RS04215, MTC_RS04220, MTC_RS04225, porB, MTC_RS08790, MTC_RS08795, porA, MTC_RS08805, MTC_RS06735, MTC_RS04505, MTC_RS04510, oadA